Metabolic pathways - Mycobacterium canettii CIPT 140070010 (part 8 of 8)
KEGG pathway mcx01100
Organism: Mycobacterium canettii CIPT 140070010 (Prokaryotes > Bacteria > Actinomycetota > Mycobacterium)
Derived from the reference map by orthology, which does not show that the pathway is active here.

Further reactions
  sn-Glycerol 3-phosphate <=> Glycerone phosphate. sn-Glycerol 3-phosphate + FAD <=> Glycerone phosphate + FADH2 (R00848, EC 1.1.5.3). Catalysed by glycerol-3-phosphate dehydrogenase: glpD (BN42_40173), glpD (BN42_41360).
  Acylglycerone phosphate <=> O-Alkylglycerone phosphate. Acylglycerone phosphate + Long-chain alcohol <=> O-Alkylglycerone phosphate + Long-chain acid anion (R04311, EC 2.5.1.26). Catalysed by alkyldihydroxyacetonephosphate synthase: BN42_40175, agpS (BN42_41140).
  1,2-Diacyl-sn-glycerol <=> Phosphatidate. ATP + 1,2-Diacyl-sn-glycerol <=> ADP + Phosphatidate (R02240, EC 2.7.1.107). Catalysed by diacylglycerol kinase (ATP): BN42_40176.
  N-Acetyl-D-glucosamine 6-phosphate <=> D-Glucosamine 6-phosphate. N-Acetyl-D-glucosamine 6-phosphate + H2O <=> D-Glucosamine 6-phosphate + Acetate (R02059, EC 3.5.1.25). Catalysed by N-acetylglucosamine-6-phosphate deacetylase: nagA (BN42_41396).
  cis-4-Hydroxy-D-proline <=> 1-Pyrroline-4-hydroxy-2-carboxylate. cis-4-Hydroxy-D-proline + Oxygen <=> 1-Pyrroline-4-hydroxy-2-carboxylate + Hydrogen peroxide (R04221, EC 1.4.3.3). Catalysed by D-amino-acid oxidase: aao.
  CDP-diacylglycerol <=> Phosphatidylglycerophosphate. CDP-diacylglycerol + sn-Glycerol 3-phosphate <=> CMP + Phosphatidylglycerophosphate (R01801, EC 2.7.8.5). Catalysed by CDP-diacylglycerol---glycerol-3-phosphate 3-phosphatidyltransferase: pgsA (BN42_40724).
  CDP-diacylglycerol + Phosphatidylglycerol <=> Cardiolipin. Phosphatidylglycerol + CDP-diacylglycerol <=> Cardiolipin + CMP (R02030, EC 2.7.8.41). Catalysed by cardiolipin synthase (CMP-forming): pgsA (BN42_30083).
  D-Glucose 6-phosphate <=> D-Glucose. ATP + D-Glucose <=> ADP + D-Glucose 6-phosphate (R00299, EC 2.7.1.2). Catalysed by glucokinase: BN42_20394.
  D-Glucose 6-phosphate <=> D-Fructose 6-phosphate (R00771, EC 5.3.1.9). Catalysed by glucose-6-phosphate isomerase: pgi.
  D-Glucose 6-phosphate <=> 1D-myo-Inositol 3-phosphate (R07324, EC 5.5.1.4). Catalysed by myo-inositol-1-phosphate synthase: ino (BN42_10070).
  D-Ornithine <=> 5-Amino-2-oxopentanoic acid. D-Ornithine + H2O + Oxygen <=> 5-Amino-2-oxopentanoic acid + Ammonia + Hydrogen peroxide (R02457, EC 1.4.3.3). Catalysed by D-amino-acid oxidase: aao.
  Glutathione <=> Cys-Gly. Glutathione + H2O <=> Cys-Gly + L-Glutamate (R00494, EC 3.4.19.13). Catalysed by gamma-glutamyltranspeptidase / glutathione hydrolase: ggtA (BN42_20532), BN42_40330.
  Cys-Gly <=> Glycine + L-Cysteine. Cys-Gly + H2O <=> L-Cysteine + Glycine (R00899, EC 3.4.11.1, 3.4.11.2). Catalysed by leucyl aminopeptidase: pepB (BN42_40130); aminopeptidase N: pepN (BN42_40415).
  Glutathione <=> (5-L-Glutamyl)-L-amino acid. Glutathione + L-Amino acid <=> Cys-Gly + (5-L-Glutamyl)-L-amino acid (R01262, EC 2.3.2.2). Catalysed by gamma-glutamyltranspeptidase / glutathione hydrolase: ggtA, BN42_40330.
  R-S-Glutathione <=> R-S-Cysteinylglycine. R-S-Glutathione + H2O <=> R-S-Cysteinylglycine + L-Glutamate (R03916, EC 2.3.2.2). Catalysed by gamma-glutamyltranspeptidase / glutathione hydrolase: ggtA, BN42_40330.
  R-S-Cysteinylglycine <=> S-Substituted L-cysteine. R-S-Cysteinylglycine + H2O <=> S-Substituted L-cysteine + Glycine (R04951, EC 3.4.11.1, 3.4.11.2). Catalysed by leucyl aminopeptidase: pepB; aminopeptidase N: pepN.
  L-Fuculose 1-phosphate <=> Glycerone phosphate. L-Fuculose 1-phosphate <=> Glycerone phosphate + (S)-Lactaldehyde (R02262, EC 4.1.2.17). Catalysed by L-fuculose-phosphate aldolase: fucA.
  Nitroalkane <=> Nitrite. Ethylnitronate + Oxygen + Reduced FMN <=> Acetaldehyde + Nitrite + FMN + H2O (R00025, EC 1.13.12.16). Catalysed by nitronate monooxygenase: BN42_10043, BN42_40761.
  Peptide <=> L-Proline. Peptide + H2O <=> L-Proline + Peptide (R00135, EC 3.4.11.5). Catalysed by proline iminopeptidase: pip (BN42_20616).
  L-Asparagine <=> L-Aspartate. L-Asparagine + H2O <=> L-Aspartate + Ammonia (R00485, EC 3.5.1.1). Catalysed by L-asparaginase: ansA (BN42_21469).
  L-Asparagine <=> L-Aspartate. ATP + L-Aspartate + L-Glutamine + H2O <=> AMP + Diphosphate + L-Asparagine + L-Glutamate (R00578, EC 6.3.5.4). Catalysed by asparagine synthase (glutamine-hydrolysing): asnB (BN42_40116).
  ITP <=> IMP. ITP + H2O <=> IMP + Diphosphate (R00720, EC 3.6.1.66). Catalysed by XTP/dITP diphosphohydrolase: BN42_21250; nucleoside triphosphate diphosphatase: BN42_20846.
  ITP <=> IDP. ATP + IDP <=> ADP + ITP (R00722, EC 2.7.4.6). Catalysed by nucleoside-diphosphate kinase: ndkA.
  Ethanol <=> Acetaldehyde. Ethanol + NADP+ <=> Acetaldehyde + NADPH + H+ (R00746, EC 1.1.1.2). Catalysed by alcohol dehydrogenase (NADP+): adhC (BN42_41052).
  Ethanol <=> Acetaldehyde. Ethanol + NAD+ <=> Acetaldehyde + NADH + H+ (R00754, EC 1.1.1.1). Catalysed by alcohol dehydrogenase: adh; S-(hydroxymethyl)glutathione dehydrogenase / alcohol dehydrogenase: adhB; alcohol dehydrogenase, propanol-preferring: adhA.
  D-Ribose <=> D-Ribose 5-phosphate. ATP + D-Ribose <=> ADP + D-Ribose 5-phosphate (R01051, EC 2.7.1.15). Catalysed by ribokinase: rbsK (BN42_40384).
  Butanal <=> Butanoyl-CoA. Butanal + CoA + NAD+ <=> Butanoyl-CoA + NADH + H+ (R01172, EC 1.2.1.10). Catalysed by acetaldehyde dehydrogenase: BN42_90030.
  O-Acetyl-L-homoserine <=> L-Homocysteine. O-Acetyl-L-homoserine + Hydrogen sulfide <=> L-Homocysteine + Acetate (R01287, EC 2.5.1.49). Catalysed by O-acetylhomoserine (thiol)-lyase: cysD.
  Cob(I)alamin <=> Cobamide coenzyme. ATP + Cob(I)alamin <=> Triphosphate + Cobamide coenzyme (R01492, EC 2.5.1.17). Catalysed by cob(I)alamin adenosyltransferase: BN42_21210; cob(I)alamin adenosyltransferase: cobO.
  Pyridoxal <=> Pyridoxamine. Pyridoxamine + H2O + Oxygen <=> Pyridoxal + Ammonia + Hydrogen peroxide (R01710, EC 1.4.3.5). Catalysed by pyridoxamine 5'-phosphate oxidase: pdxH.
  Pyridoxal <=> Pyridoxine. Pyridoxine + Oxygen <=> Pyridoxal + Hydrogen peroxide (R01711, EC 1.4.3.5). Catalysed by pyridoxamine 5'-phosphate oxidase: pdxH.
  (R)-S-Lactoylglutathione <=> (R)-Lactate. (R)-S-Lactoylglutathione + H2O <=> Glutathione + (R)-Lactate (R01736, EC 3.1.2.6). Catalysed by hydroxyacylglutathione hydrolase: BN42_40563.
  O-Acetyl-L-homoserine <=> L-Homoserine. Acetyl-CoA + L-Homoserine <=> CoA + O-Acetyl-L-homoserine (R01776, EC 2.3.1.31). Catalysed by homoserine O-acetyltransferase/O-succinyltransferase: metX.
  O-Acetyl-L-homoserine <=> L-Homocysteine. O-Acetyl-L-homoserine + Thiosulfate + Thioredoxin + H+ <=> L-Homocysteine + Sulfite + Thioredoxin disulfide + Acetate (R02026). Catalysed by cystathionine gamma-synthase: metB; O-acetylhomoserine (thiol)-lyase: cysD.
  Imidazole-4-acetaldehyde <=> Imidazole-4-acetate. Imidazole-4-acetaldehyde + NAD+ + H2O <=> Imidazole-4-acetate + NADH + H+ (R04065, EC 1.2.1.3). Catalysed by aldehyde dehydrogenase (NAD+): BN42_10186, BN42_10267, aldA.
  N-Methylhistamine <=> Methylimidazole acetaldehyde. N-Methylhistamine + H2O + Oxygen <=> Methylimidazole acetaldehyde + Ammonia + Hydrogen peroxide (R04674, EC 1.4.3.4). Catalysed by monoamine oxidase: aofH.
  Nicotinamide-beta-riboside <=> Nicotinamide. Nicotinamide-beta-riboside + Orthophosphate <=> Nicotinamide + alpha-D-Ribose 1-phosphate (R02294, EC 2.4.2.1). Catalysed by purine-nucleoside phosphorylase: deoD.
  Nicotinamide D-ribonucleotide <=> NAD+. NAD+ + H2O <=> AMP + Nicotinamide D-ribonucleotide (R00103, EC 3.6.1.22, 3.6.1.9). Catalysed by NAD+ diphosphatase: nudC; nucleoside triphosphate diphosphatase: BN42_20846.
  Nicotinamide D-ribonucleotide <=> NAD+. ATP + Nicotinamide D-ribonucleotide <=> Diphosphate + NAD+ (R00137, EC 2.7.7.1, 2.7.7.18). Catalysed by nicotinate-nucleotide adenylyltransferase: nadD; HTH-type transcriptional regulator, transcriptional repressor of NAD biosynthesis genes: nadR.
  Nicotinamide-beta-riboside <=> Nicotinamide D-ribonucleotide. ATP + Nicotinamide-beta-riboside <=> ADP + Nicotinamide D-ribonucleotide (R02324, EC 2.7.1.22). Catalysed by HTH-type transcriptional regulator, transcriptional repressor of NAD biosynthesis genes: nadR.
  Deoxycytidine <=> Deoxyuridine. Deoxycytidine + H2O <=> Deoxyuridine + Ammonia (R02485, EC 3.5.4.5). Catalysed by cytidine deaminase: cdd.
  Deoxyuridine <=> Uracil. Deoxyuridine + Orthophosphate <=> Uracil + 2-Deoxy-D-ribose 1-phosphate (R02484, EC 2.4.2.4, 2.4.2.1). Catalysed by thymidine phosphorylase: deoA; purine-nucleoside phosphorylase: deoD.
  beta-D-Fructose 6-phosphate <=> alpha-D-Glucose 6-phosphate. alpha-D-Glucose 6-phosphate <=> beta-D-Fructose 6-phosphate (R02740, EC 5.3.1.9). Catalysed by glucose-6-phosphate isomerase: pgi.
  2-Deoxy-D-ribose 5-phosphate <=> D-Glyceraldehyde 3-phosphate. 2-Deoxy-D-ribose 5-phosphate <=> D-Glyceraldehyde 3-phosphate + Acetaldehyde (R01066, EC 4.1.2.4). Catalysed by deoxyribose-phosphate aldolase: deoC (BN42_20203).
  2-Deoxy-D-ribose 5-phosphate <=> Deoxyribose. 2-Deoxy-D-ribose 5-phosphate + ADP <=> Deoxyribose + ATP (R02750, EC 2.7.1.15). Catalysed by ribokinase: rbsK.
  3-Oxoacyl-[acyl-carrier protein] <=> (3R)-3-Hydroxyacyl-[acyl-carrier protein]. (3R)-3-Hydroxyacyl-[acyl-carrier protein] + NADP+ <=> 3-Oxoacyl-[acyl-carrier protein] + NADPH + H+ (R02767, EC 1.1.1.100). Catalysed by 3-oxoacyl-[acyl-carrier protein] reductase: fabG, BN42_90056.
  UDP-N-acetylmuramoyl-L-alanine <=> UDP-N-acetylmuramoyl-L-alanyl-D-glutamate. ATP + UDP-N-acetylmuramoyl-L-alanine + D-Glutamate <=> ADP + Orthophosphate + UDP-N-acetylmuramoyl-L-alanyl-D-glutamate (R02783, EC 6.3.2.9). Catalysed by UDP-N-acetylmuramoylalanine--D-glutamate ligase: murD (BN42_40070).
  UDP-N-acetylmuramoyl-L-alanyl-gamma-D-glutamyl-L-lysine <=> UDPMurNAc(oyl-L-Ala-D-gamma-Glu-L-Lys-D-Ala-D-Ala). ATP + UDP-N-acetylmuramoyl-L-alanyl-gamma-D-glutamyl-L-lysine + D-Alanyl-D-alanine <=> ADP + Orthophosphate + UDPMurNAc(oyl-L-Ala-D-gamma-Glu-L-Lys-D-Ala-D-Ala) (R04573, EC 6.3.2.10). Catalysed by UDP-N-acetylmuramoyl-tripeptide--D-alanyl-D-alanine ligase: murF.
  UDPMurNAc(oyl-L-Ala-D-gamma-Glu-L-Lys-D-Ala-D-Ala) <=> MurAc(oyl-L-Ala-D-gamma-Glu-L-Lys-D-Ala-D-Ala)-diphospho-undecaprenol. UDPMurNAc(oyl-L-Ala-D-gamma-Glu-L-Lys-D-Ala-D-Ala) + di-trans,poly-cis-Undecaprenyl phosphate <=> UMP + MurAc(oyl-L-Ala-D-gamma-Glu-L-Lys-D-Ala-D-Ala)-diphospho-undecaprenol (R05629, EC 2.7.8.13). Catalysed by phospho-N-acetylmuramoyl-pentapeptide-transferase: murX.
  MurAc(oyl-L-Ala-D-gamma-Glu-L-Lys-D-Ala-D-Ala)-diphospho-undecaprenol <=> Undecaprenyl-diphospho-N-acetylmuramoyl-(N-acetylglucosamine)-L-alanyl-gamma-D-glutamyl-L-lysyl-D-alanyl-D-alanine. MurAc(oyl-L-Ala-D-gamma-Glu-L-Lys-D-Ala-D-Ala)-diphospho-undecaprenol + UDP-N-acetyl-alpha-D-glucosamine <=> Undecaprenyl-diphospho-N-acetylmuramoyl-(N-acetylglucosamine)-L-alanyl-gamma-D-glutamyl-L-lysyl-D-alanyl-D-alanine + UDP (R05662, EC 2.4.1.227). Catalysed by UDP-N-acetylglucosamine--N-acetylmuramyl-(pentapeptide) pyrophosphoryl-undecaprenol N-acetylglucosamine transferase: murG.
  Undecaprenyl-diphospho-N-acetylmuramoyl-(N-acetylglucosamine)-L-alanyl-gamma-D-glutamyl-L-lysyl-D-alanyl-D-alanine <=> Undecaprenyl-diphospho-N-acetylmuramoyl-(N-acetylglucosamine)-L-alanyl-D-isoglutaminyl-L-lysyl-D-alanyl-D-alanine. ATP + Undecaprenyl-diphospho-N-acetylmuramoyl-(N-acetylglucosamine)-L-alanyl-gamma-D-glutamyl-L-lysyl-D-alanyl-D-alanine + Ammonia <=> ADP + Orthophosphate + Undecaprenyl-diphospho-N-acetylmuramoyl-(N-acetylglucosamine)-L-alanyl-D-isoglutaminyl-L-lysyl-D-alanyl-D-alanine (R05030, EC 6.3.5.13). Catalysed by lipid II isoglutaminyl synthase (glutamine-hydrolysing): BN42_90231; lipid II isoglutaminyl synthase (glutamine-hydrolysing): BN42_90230.
  XTP <=> Xanthosine 5'-phosphate. XTP + H2O <=> Xanthosine 5'-phosphate + Diphosphate (R02720, EC 3.6.1.66). Catalysed by XTP/dITP diphosphohydrolase: BN42_21250.
  5-Hydroxyindoleacetaldehyde <=> Serotonin. Serotonin + H2O + Oxygen <=> 5-Hydroxyindoleacetaldehyde + Ammonia + Hydrogen peroxide (R02908, EC 1.4.3.4). Catalysed by monoamine oxidase: aofH.
  Pantetheine <=> Pantetheine 4'-phosphate. ATP + Pantetheine <=> ADP + Pantetheine 4'-phosphate (R02971, EC 2.7.1.33). Catalysed by type I pantothenate kinase: coaA; type III pantothenate kinase: BN42_90099.
  UDP-N-acetylmuramoyl-L-alanine <=> UDP-N-acetylmuramate. ATP + UDP-N-acetylmuramate + L-Alanine <=> ADP + Orthophosphate + UDP-N-acetylmuramoyl-L-alanine (R03193, EC 6.3.2.8). Catalysed by UDP-N-acetylmuramate--alanine ligase: murC (BN42_40067).
  O-Acetyl-L-homoserine <=> L-Cystathionine. O-Acetyl-L-homoserine + L-Cysteine <=> L-Cystathionine + Acetate (R03217, EC 2.5.1.48). Catalysed by cystathionine gamma-synthase: metB.
  4-Trimethylammoniobutanal <=> 4-Trimethylammoniobutanoate. 4-Trimethylammoniobutanal + NAD+ + H2O <=> 4-Trimethylammoniobutanoate + NADH + H+ (R03283, EC 1.2.1.3). Catalysed by aldehyde dehydrogenase (NAD+): BN42_10186, BN42_10267, aldA.
  2-Carboxy-2,5-dihydro-5-oxofuran-2-acetate <=> 2-Oxo-2,3-dihydrofuran-5-acetate. 2-Carboxy-2,5-dihydro-5-oxofuran-2-acetate <=> 2-Oxo-2,3-dihydrofuran-5-acetate + CO2 (R03470, EC 4.1.1.44). Catalysed by 4-carboxymuconolactone decarboxylase: BN42_20530.
  Carbamate <=> Carbamoyl phosphate. ATP + Carbamate <=> ADP + Carbamoyl phosphate (R01395, EC 6.3.5.5). Catalysed by carbamoyl-phosphate synthase large subunit: carB; carbamoyl-phosphate synthase small subunit: carA.
  D-Allose 6-phosphate <=> D-Allulose 6-phosphate (R09030, EC 5.3.1.6). Catalysed by ribose 5-phosphate isomerase B: rpiB.
  L-Selenocysteine <=> L-Alanine + Hydrogen selenide. L-Selenocysteine + Reduced acceptor <=> Hydrogen selenide + L-Alanine + Acceptor (R03599, EC 4.4.1.16). Catalysed by cysteine desulfurase / selenocysteine lyase: csd (BN42_21386).
  Aminoacetone <=> Methylglyoxal. Aminoacetone + H2O + Oxygen <=> Methylglyoxal + Ammonia + Hydrogen peroxide (R02529, EC 1.4.3.4). Catalysed by monoamine oxidase: aofH.
  Glutaminyl-tRNA <=> L-Glutamyl-tRNA(Gln). Glutaminyl-tRNA + L-Glutamate + Orthophosphate + ADP <=> L-Glutamyl-tRNA(Gln) + L-Glutamine + ATP + H2O (R03905, EC 6.3.5.7). Catalysed by aspartyl-tRNA(Asn)/glutamyl-tRNA(Gln) amidotransferase subunit A: gatA (BN42_41019); aspartyl-tRNA(Asn)/glutamyl-tRNA(Gln) amidotransferase subunit B: gatB (BN42_41017); aspartyl-tRNA(Asn)/glutamyl-tRNA(Gln) amidotransferase subunit C: gatC (BN42_41020).
  3-Hydroxyisovaleryl-CoA <=> 3-Methylcrotonyl-CoA. 3-Hydroxyisovaleryl-CoA <=> 3-Methylcrotonyl-CoA + H2O (R04137, EC 4.2.1.17). Catalysed by enoyl-CoA hydratase: echA; 3-hydroxyacyl-CoA dehydrogenase / enoyl-CoA hydratase / 3-hydroxybutyryl-CoA epimerase: fadB.
  (2S,3S)-3-Hydroxy-2-methylbutanoyl-CoA <=> 2-Methylacetoacetyl-CoA. (2S,3S)-3-Hydroxy-2-methylbutanoyl-CoA + NAD+ <=> 2-Methylacetoacetyl-CoA + NADH + H+ (R04203, EC 1.1.1.35). Catalysed by 3-hydroxyacyl-CoA dehydrogenase / enoyl-CoA hydratase / 3-hydroxybutyryl-CoA epimerase: fadB.
  (2S,3S)-3-Hydroxy-2-methylbutanoyl-CoA <=> 2-Methylbut-2-enoyl-CoA. (2S,3S)-3-Hydroxy-2-methylbutanoyl-CoA <=> 2-Methylbut-2-enoyl-CoA + H2O (R04204, EC 4.2.1.17). Catalysed by enoyl-CoA hydratase: echA; 3-hydroxyacyl-CoA dehydrogenase / enoyl-CoA hydratase / 3-hydroxybutyryl-CoA epimerase: fadB.
  2-Methylbut-2-enoyl-CoA <=> (S)-2-Methylbutanoyl-CoA. (S)-2-Methylbutanoyl-CoA + Acceptor <=> 2-Methylbut-2-enoyl-CoA + Reduced acceptor (R03172, EC 1.3.8.5, 1.3.8.7). Catalysed by acyl-CoA dehydrogenase: fadE; short-chain 2-methylacyl-CoA dehydrogenase: fadE.
  O-1-Alk-1-enyl-2-acyl-sn-glycero-3-phosphoethanolamine <=> 1-Alkenyl-2-acylglycerol. O-1-Alk-1-enyl-2-acyl-sn-glycero-3-phosphoethanolamine + H2O <=> 1-Alkenyl-2-acylglycerol + Ethanolamine phosphate (R07381, EC 3.1.4.3). Catalysed by phospholipase C: plcD, plcC, plcB, plcA.
  Cortolone <=> Tetrahydrocortisone. Cortolone + NAD+ <=> Tetrahydrocortisone + NADH + H+ (R04831, EC 1.1.1.53). Catalysed by 3alpha(or 20beta)-hydroxysteroid dehydrogenase: fabG (BN42_30300).
  Cortol <=> Urocortisol. Cortol + NAD+ <=> Urocortisol + NADH + H+ (R04834, EC 1.1.1.53). Catalysed by 3alpha(or 20beta)-hydroxysteroid dehydrogenase: fabG.
  Pregnanediol <=> Pregnanolone. Pregnanediol + NAD+ <=> Pregnanolone + NADH + H+ (R04847, EC 1.1.1.53). Catalysed by 3alpha(or 20beta)-hydroxysteroid dehydrogenase: fabG.
  Phenylpropanoate <=> cis-3-(Carboxy-ethyl)-3,5-cyclo-hexadiene-1,2-diol. Phenylpropanoate + Oxygen + NADH + H+ <=> cis-3-(Carboxy-ethyl)-3,5-cyclo-hexadiene-1,2-diol + NAD+ (R06782, EC 1.14.12.19). Catalysed by 3-phenylpropionate/trans-cinnamate dioxygenase ferredoxin reductase component: BN42_30134.
  5-Hydroxyindoleacetaldehyde <=> 5-Hydroxyindoleacetate. 5-Hydroxyindoleacetaldehyde + NAD+ + H2O <=> 5-Hydroxyindoleacetate + H+ + NADH (R04903, EC 1.2.1.3). Catalysed by aldehyde dehydrogenase (NAD+): BN42_10186, BN42_10267, aldA.
  5-Hydroxykynurenamine <=> 4,6-Dihydroxyquinoline. 5-Hydroxykynurenamine + H2O + Oxygen <=> 4,6-Dihydroxyquinoline + Ammonia + Hydrogen peroxide + H2O (R04908, EC 1.4.3.4). Catalysed by monoamine oxidase: aofH.
  L-Selenocysteine <=> L-Selenocystathionine. O-Phosphorylhomoserine + L-Selenocysteine <=> L-Selenocystathionine + Orthophosphate (R04944, EC 2.5.1.48). Catalysed by cystathionine gamma-synthase: metB.
  L-Selenocystathionine <=> Selenohomocysteine. L-Selenocystathionine + H2O <=> Selenohomocysteine + Ammonia + Pyruvate (R04941, EC 4.4.1.13). Catalysed by cysteine-S-conjugate beta-lyase: BN42_10108, BN42_40212.
  Selenohomocysteine <=> L-Selenomethionine. Selenohomocysteine + 5-Methyltetrahydropteroyltri-L-glutamate <=> L-Selenomethionine + Tetrahydropteroyltri-L-glutamate (R09365, EC 2.1.1.13, 2.1.1.14). Catalysed by 5-methyltetrahydrofolate--homocysteine methyltransferase: metH; 5-methyltetrahydropteroyltriglutamate--homocysteine methyltransferase: metE.
  L-Selenomethionine <=> Selenomethionyl-tRNA(Met). ATP + L-Selenomethionine + tRNA(Met) <=> AMP + Diphosphate + Selenomethionyl-tRNA(Met) (R04773, EC 6.1.1.10). Catalysed by methionyl-tRNA synthetase: metS (BN42_20830).
  L-Selenocysteine <=> L-Selenocystathionine. O-Succinyl-L-homoserine + L-Selenocysteine <=> L-Selenocystathionine + Succinate (R04946, EC 2.5.1.48). Catalysed by cystathionine gamma-synthase: metB.
  trans-3-Chloroacrylic acid <=> trans-3-Chloroallyl aldehyde. trans-3-Chloroallyl aldehyde + H2O <=> trans-3-Chloroacrylic acid + 2 H+ (R05237, EC 1.2.1.3). Catalysed by aldehyde dehydrogenase (NAD+): BN42_10186, BN42_10267, aldA.
  trans-3-Chloroallyl aldehyde <=> trans-3-Chloro-2-propene-1-ol. trans-3-Chloro-2-propene-1-ol + NAD+ <=> trans-3-Chloroallyl aldehyde + NADH + H+ (R05233, EC 1.1.1.1). Catalysed by alcohol dehydrogenase: adh; S-(hydroxymethyl)glutathione dehydrogenase / alcohol dehydrogenase: adhB; alcohol dehydrogenase, propanol-preferring: adhA.
  trans-3-Chloro-2-propene-1-ol <=> trans-1,3-Dichloropropene. trans-1,3-Dichloropropene + H2O <=> trans-3-Chloro-2-propene-1-ol + Hydrochloric acid (R05367, EC 3.8.1.5). Catalysed by haloalkane dehalogenase: dhmA (BN42_40214), dhaA (BN42_40560).
  cis-3-Chloroacrylic acid <=> cis-3-Chloroallyl aldehyde. cis-3-Chloroallyl aldehyde + H2O <=> cis-3-Chloroacrylic acid + 2 H+ (R05238, EC 1.2.1.3). Catalysed by aldehyde dehydrogenase (NAD+): BN42_10186, BN42_10267, aldA.
  cis-3-Chloroallyl aldehyde <=> cis-3-Chloro-2-propene-1-ol. cis-3-Chloro-2-propene-1-ol + NAD+ <=> cis-3-Chloroallyl aldehyde + NADH + H+ (R05234, EC 1.1.1.1). Catalysed by alcohol dehydrogenase: adh; S-(hydroxymethyl)glutathione dehydrogenase / alcohol dehydrogenase: adhB; alcohol dehydrogenase, propanol-preferring: adhA.
  cis-3-Chloro-2-propene-1-ol <=> cis-1,3-Dichloropropene. cis-1,3-Dichloropropene + H2O <=> cis-3-Chloro-2-propene-1-ol + Hydrochloric acid (R05368, EC 3.8.1.5). Catalysed by haloalkane dehalogenase: dhmA, dhaA.
  Chloroacetic acid <=> Chloroacetaldehyde. Chloroacetaldehyde + NAD+ + H2O <=> Chloroacetic acid + NADH + H+ (R05286, EC 1.2.1.3). Catalysed by aldehyde dehydrogenase (NAD+): BN42_10186, BN42_10267, aldA.
  2-Chloroethanol <=> 1,2-Dichloroethane. 1,2-Dichloroethane + H2O <=> 2-Chloroethanol + Hydrochloric acid (R05284, EC 3.8.1.5). Catalysed by haloalkane dehalogenase: dhmA, dhaA.
  cis-2-Chloro-4-carboxymethylenebut-2-en-1,4-olide <=> 2-Chloromaleylacetate. cis-2-Chloro-4-carboxymethylenebut-2-en-1,4-olide + H2O <=> 2-Chloromaleylacetate (R05511, EC 3.1.1.45). Catalysed by carboxymethylenebutenolidase: BN42_30358, BN42_40744.
  Cobalt-precorrin 3 <=> Cobalt-precorrin 4. Cobalt-precorrin 3 + S-Adenosyl-L-methionine <=> Cobalt-precorrin 4 + S-Adenosyl-L-homocysteine (R05809, EC 2.1.1.131). Catalysed by precorrin-2 C20-methyltransferase / precorrin-3B C17-methyltransferase: cobIJ.
  4-Fluoromuconolactone <=> 2-Maleylacetate. 4-Fluoromuconolactone + H2O <=> 2-Maleylacetate + Hydrofluoric acid (R08121, EC 3.1.1.45). Catalysed by carboxymethylenebutenolidase: BN42_30358, BN42_40744.
  Linamarin <=> Acetone cyanohydrin. Linamarin + H2O <=> Acetone cyanohydrin + beta-D-Glucose (R10040, EC 3.2.1.21). Catalysed by beta-glucosidase: bglS.
  Biotin sulfoxide <=> Biotin. Biotin sulfoxide + NADPH + H+ <=> Biotin + NADP+ + H2O (R10127, EC 1.-.-.-). Catalysed by biotin/methionine sulfoxide reductase: bisC (BN42_21358).
  (S)-2-Aminobutanoate <=> 2-Oxobutanoate. (S)-2-Aminobutanoate + 2-Oxoglutarate <=> 2-Oxobutanoate + L-Glutamate (R10991, EC 2.6.1.42). Catalysed by branched-chain amino acid aminotransferase: ilvE.
  (S)-2-Aminobutanoate <=> gamma-L-Glutamyl-L-2-aminobutyrate. ATP + L-Glutamate + (S)-2-Aminobutanoate <=> ADP + Orthophosphate + gamma-L-Glutamyl-L-2-aminobutyrate (R10993, EC 6.3.2.2). Catalysed by glutamate---cysteine ligase: BN42_90220.
  Triacylated phosphatidyl-myo-inositol tetramannoside <=> Triacylated phosphatidyl-myo-inositol pentamannoside. beta-D-Mannosylphosphodecaprenol + Triacylated phosphatidyl-myo-inositol tetramannoside <=> Decaprenol phosphate + Triacylated phosphatidyl-myo-inositol pentamannoside (R11997, EC 2.4.1.-). Catalysed by alpha-1,2-mannosyltransferase: pimE (BN42_21022).
  Bilirubin <=> Biliverdin. Bilirubin + Oxidised coenzyme F420-(gamma-Glu)n <=> Biliverdin + Reduced coenzyme F420-(gamma-Glu)n (R12481, EC 1.3.98.-). Catalysed by F420H(2)-dependent biliverdin reductase: BN42_30385.
  Daidzin <=> Daidzein. Daidzin + H2O <=> Daidzein + beta-D-Glucose (R13051, EC 3.2.1.21). Catalysed by beta-glucosidase: bglS.
  1,3,4,6-Tetrachloro-1,4-cyclohexadiene + H2O <=> 2,4,5-Trichloro-2,5-cyclohexadiene-1-ol + Hydrochloric acid (R05369, EC 3.8.1.5). Catalysed by haloalkane dehalogenase: dhmA, dhaA.
  2,4,5-Trichloro-2,5-cyclohexadiene-1-ol + H2O <=> 2,5-Dichloro-2,5-cyclohexadiene-1,4-diol + Hydrochloric acid (R05370, EC 3.8.1.5). Catalysed by haloalkane dehalogenase: dhmA, dhaA.

Other genes on the map
  BN42_20518: Conserved protein of unknown function [K01822; EC 5.3.3.1]
  atpB (BN42_21201): F0 sector of membrane-bound ATP synthase, subunit A [K02108]
  atpF (BN42_21203): Putative ATP synthase B chain AtpF [K02109]
  atpH (BN42_21204): Putative ATP synthase Delta chain AtpH [K02109, K02113]
  atpE (BN42_21202): Putative ATP synthase C chain AtpE (lipid-binding protein) (dicyclohexylcarbodiimide-binding protein) [K02110]
  atpA (BN42_21205): Putative ATP synthase Alpha chain AtpA [K02111; EC 7.1.2.2, 7.2.2.1]
  atpD (BN42_21207): Putative ATP synthase beta chain AtpD [K02112; EC 7.1.2.2, 7.2.2.1]
  atpC (BN42_21208): Putative ATP synthase Epsilon chain AtpC [K02114]
  atpG (BN42_21206): Putative ATP synthase gamma chain AtpG [K02115]
  BN42_41048: Putative cytochrome C oxidase polypeptide I CtaD (cytochrome AA3 subunit 1) Putative cytochrome C oxidase polypeptide I CtaD (cytochrome AA3 subunit 1) (part2) [K02274; EC 7.1.1.9]
  BN42_41049: Putative cytochrome C oxidase polypeptide I CtaD (cytochrome AA3 subunit 1) (part1) [K02274; EC 7.1.1.9]
  ctaC (BN42_40115): Putative transmembrane cytochrome C oxidase (subunit II) CtaC [K02275; EC 7.1.1.9]
  ctaE (BN42_40108): Putative cytochrome C oxidase (subunit III) CtaE [K02276; EC 7.1.1.9]
  pbpB (BN42_40078): Putative penicillin-binding membrane protein PbpB [K03587; EC 3.4.16.4]
  ndhA (BN42_20118): Putative membrane NADH dehydrogenase NdhA [K03885; EC 1.6.5.9]
  BN42_30071: Putative dehydrogenase [K03885; EC 1.6.5.9]
  ndh (BN42_30117): Putative NADH dehydrogenase Ndh [K03885; EC 1.6.5.9]
  qcrC (BN42_40109): Putative ubiquinol-cytochrome C reductase QcrC (cytochrome C subunit) [K03889; EC 7.1.1.8]
  qcrA (BN42_40110): Putative Rieske iron-sulfur protein QcrA [K03890; EC 7.1.1.8]
  qcrB (BN42_40111): Ubiquinol-cytochrome C reductase cytochrome b subunit [K03891; EC 7.1.1.8]
  pbpA (BN42_10038): Putative penicillin-binding protein PbpA [K05364]
  dacB (BN42_40908): Putative D-alanyl-D-alanine carboxypeptidase DacB2 (penicillin-binding protein) (DD-peptidase) (DD-carboxypeptidase) (PBP) (DD-transpeptidase) (serine-type D-Ala-D-Ala carboxypeptidase) (D-amino acid hydrolase) [K07258; EC 3.4.16.4]
  dacB (BN42_41394): Putative penicillin-binding protein DacB1 (d-alanyl-d-alanine carboxypeptidase) (dd-peptidase) (dd-carboxypeptidase) (PBP) (dd-transpeptidase) (serine-type d-Ala-d-Ala carboxypeptidase) (d-amino acid hydrolase) [K07258; EC 3.4.16.4]
  BN42_90128: Conserved protein of unknown function [K07259; EC 3.4.16.4, 3.4.21.-]
  BN42_90315: Conserved membrane protein of unknown function [K13686; EC 2.4.2.46]
  BN42_90328: Conserved membrane protein of unknown function [K13687; EC 2.4.2.-]
  BN42_21559: Conserved membrane protein of unknown function, putative mannosyltransferase [K14340; EC 2.4.1.-]
  sapM (BN42_41369): Acid phosphatase (acid phosphomonoesterase) (phosphomonoesterase) (glycerophosphatase) [K21302; EC 3.1.3.64]
  desA (BN42_41280): Putative linoleoyl-CoA desaturase (delta(6)-desaturase) [K22769; EC 1.14.19.-]
  BN42_41281: Putative oxidoreductase [K22770]
  BN42_40114: Conserved membrane protein of unknown function [K27109; EC 7.1.1.9]
  BN42_41318: Conserved protein of unknown function, (CpsA-related protein) [K27775]

Modules complete in this genome
  Valine/isoleucine biosynthesis, pyruvate => valine / 2-oxobutanoate => isoleucine (M00019)
  Serine biosynthesis, glycerate-3P => serine (M00020)
  Cysteine biosynthesis, serine => cysteine (M00021)
  GABA (gamma-Aminobutyrate) shunt (M00027)
  Fumarate reductase, prokaryotes (M00150)
  C10-C20 isoprenoid biosynthesis, bacteria (M00364)
  C10-C20 isoprenoid biosynthesis, archaea (M00365)
  Histidine biosynthesis, PRPP => histidine (M00026)
  Ornithine biosynthesis, glutamate => ornithine (M00028)
  De novo purine biosynthesis, PRPP + glutamine => IMP (M00048)
  Adenine ribonucleotide biosynthesis, IMP => ADP,ATP (M00049)
  Guanine ribonucleotide biosynthesis, IMP => GDP,GTP (M00050)
  Pyrimidine ribonucleotide biosynthesis, UMP => UDP/UTP,CDP/CTP (M00052)
  Deoxyribonucleotide biosynthesis, ADP/GDP/CDP/UDP => dATP/dGTP/dCTP/dUTP (M00053)
  beta-Oxidation, acyl-CoA synthesis (M00086)
  NADH:quinone oxidoreductase, prokaryotes (M00144)
  Succinate dehydrogenase, prokaryotes (M00149)
  Citrate cycle, first carbon oxidation, oxaloacetate => 2-oxoglutarate (M00010)
  Citrate cycle, second carbon oxidation, 2-oxoglutarate => oxaloacetate (M00011)
  Glyoxylate cycle (M00012)
  Glycolysis, core module involving three-carbon compounds (M00002)
  Gluconeogenesis, oxaloacetate => fructose-6P (M00003)
  Pentose phosphate pathway (Pentose phosphate cycle) (M00004)
  PRPP biosynthesis, ribose-5P => PRPP (M00005)
  Pentose phosphate pathway, oxidative phase, glucose-6P => ribulose-5P (M00006)
  Glycolysis (Embden-Meyerhof pathway), glucose => pyruvate (M00001)
  NAD biosynthesis, aspartate => quinolinate => NAD (M00115)
  Pantothenate biosynthesis, valine/L-aspartate => pantothenate (M00119)
  Pentose phosphate pathway, non-oxidative phase, fructose-6P => ribose-5P (M00007)
  Citrate cycle (TCA cycle, Krebs cycle) (M00009)
  Proline biosynthesis, glutamate => proline (M00015)
  Lysine biosynthesis, succinyl-DAP pathway, aspartate => lysine (M00016)
  Methionine biosynthesis, aspartate => homoserine => methionine (M00017)
  Threonine biosynthesis, aspartate => homoserine => threonine (M00018)
  Coenzyme A biosynthesis, pantothenate => CoA (M00120)
  Cobalamin biosynthesis, cobyrinate a,c-diamide => cobalamin (M00122)
  Biotin biosynthesis, pimeloyl-ACP/CoA => biotin (M00123)
  C5 isoprenoid biosynthesis, non-mevalonate pathway (M00096)
  Acylglycerol degradation (M00098)
  Propanoyl-CoA metabolism, propanoyl-CoA => succinyl-CoA (M00741)
  Cytochrome bc1 complex respiratory unit (M00151)
  Cytochrome c oxidase, prokaryotes (M00155)
  UDP-Glc biosynthesis, Glc => UDP-Glc (M00549)
  Glycine cleavage system (M00621)
  UDP-Gal biosynthesis, Gal => UDP-Gal (M00554)
  Dissimilatory nitrate reduction, nitrate => ammonia (M00530)
  Isoleucine biosynthesis, threonine => 2-oxobutanoate => isoleucine (M00570)
  F-type ATPase, prokaryotes and chloroplasts (M00157)
  Phosphate acetyltransferase-acetate kinase pathway, acetyl-CoA => acetate (M00579)
  Leucine biosynthesis, 2-oxoisovalerate => 2-oxoisocaproate (M00432)
  Fatty acid biosynthesis, initiation (M00082)
  Fatty acid biosynthesis, elongation (M00083)
  Pyruvate oxidation, pyruvate => acetyl-CoA (M00307)
  beta-Oxidation (M00087)
  Phosphatidylethanolamine (PE) biosynthesis, PA => PS => PE (M00093)
  Arginine biosynthesis, ornithine => arginine (M00844)
  Siroheme biosynthesis, glutamyl-tRNA => siroheme (M00846)
  dTDP-L-Rha biosynthesis, Glc-1P => dTDP-L-Rha (M00793)
  Glycogen biosynthesis, glucose-1P => glycogen/starch (M00854)
  Lipoic acid biosynthesis, plants and bacteria, octanoyl-ACP => dihydrolipoyl-E2/H (M00881)
  Pyrimidine deoxyribonucleotide biosynthesis, UDP => dTTP (M00938)
  Proline degradation, proline => glutamate (M00970)
  Proline metabolism (M00972)
  Heme biosynthesis, bacteria, glutamyl-tRNA => coproporphyrin III => heme (M00926)
  UDP-GlcNAc biosynthesis, prokaryotes, Fru-6P => UDP-GlcNAc (M00909)
  Pyridoxal phosphate biosynthesis, R5P + glyceraldehyde-3P + glutamine => pyridoxal-P (M00916)
  UDP-MurNAc biosynthesis, Fru-6P => UDP-MurNAc (M00995)
  GDP-L-Fuc biosynthesis, GDP-Man => GDP-L-Fuc (M01016)
  Ergothioneine biosynthesis, bacteria, histidine => ergothioneine (M01062)
  Ornithine-ammonia cycle (M00978)
  Galactofuranan biosynthesis, decaprenyl phosphate + UDP-GlcNAc (+ dTDP-Rha/UDP-Galf) => GL-5 (M00888)
  Mycolic acid biosynthesis, meromycolic acid + alpha-carboxyacyl-CoA + trehalose => TMM => TDM/mAGP/GMM (M00887)
  UDP-Galf biosynthesis, UDP-Glc => UDP-Galf (M01004)
  Meromycolic acid biosynthesis, initiation and elongation FAS II (KasA) (M00885)
  Methylcitrate cycle (M00982)
  GDP-Man biosynthesis, Fru-6P => GDP-Man (M01000)
  GDP-D-Rha biosynthesis, GDP-Man => GDP-D-Rha (M01018)
  Meromycolic acid biosynthesis, initiation and elongation FAS II (KasA and KasB) (M00886)

Related pathways
  Glycolysis / Gluconeogenesis; Citrate cycle (TCA cycle); Pentose phosphate pathway; Pentose and glucuronate interconversions; Fructose and mannose metabolism; Galactose metabolism; Ascorbate and aldarate metabolism; Fatty acid biosynthesis; Fatty acid degradation; Steroid biosynthesis; Secondary bile acid biosynthesis; Ubiquinone and other terpenoid-quinone biosynthesis; Oxidative phosphorylation; Arginine biosynthesis; Purine metabolism; Pyrimidine metabolism; Alanine, aspartate and glutamate metabolism; Glycine, serine and threonine metabolism; Monobactam biosynthesis; Cysteine and methionine metabolism; Valine, leucine and isoleucine degradation; Valine, leucine and isoleucine biosynthesis; Lysine biosynthesis; Lysine degradation; Penicillin and cephalosporin biosynthesis; Arginine and proline metabolism; Carbapenem biosynthesis; Histidine metabolism; Tyrosine metabolism; Phenylalanine metabolism; Chlorocyclohexane and chlorobenzene degradation; Benzoate degradation; Fluorobenzoate degradation; Tryptophan metabolism; Phenylalanine, tyrosine and tryptophan biosynthesis; Novobiocin biosynthesis; beta-Alanine metabolism; Taurine and hypotaurine metabolism; Selenocompound metabolism; Cyanoamino acid metabolism; D-Amino acid metabolism; Glutathione metabolism; Starch and sucrose metabolism; Other types of O-glycan biosynthesis; Mannose type O-glycan biosynthesis; Amino sugar and nucleotide sugar metabolism; Streptomycin biosynthesis; Polyketide sugar unit biosynthesis; Acarbose and validamycin biosynthesis; Lipopolysaccharide biosynthesis; O-Antigen nucleotide sugar biosynthesis; O-Antigen repeat unit biosynthesis; Exopolysaccharide biosynthesis; Peptidoglycan biosynthesis; Teichoic acid biosynthesis; Glycerolipid metabolism; Inositol phosphate metabolism; Glycerophospholipid metabolism; Ether lipid metabolism; Lipoarabinomannan (LAM) biosynthesis; Arabinogalactan biosynthesis - Mycobacterium; alpha-Linolenic acid metabolism; Sphingolipid metabolism; Pyruvate metabolism; Dioxin degradation; Xylene degradation; Toluene degradation; Chloroalkane and chloroalkene degradation; Naphthalene degradation; Aminobenzoate degradation; Glyoxylate and dicarboxylate metabolism; Propanoate metabolism; Styrene degradation; Butanoate metabolism; C5-Branched dibasic acid metabolism; One carbon pool by folate; Methane metabolism; Carbon fixation by Calvin cycle; Other carbon fixation pathways; Thiamine metabolism; Riboflavin metabolism; Vitamin B6 metabolism; Nicotinate and nicotinamide metabolism; Pantothenate and CoA biosynthesis; Biotin metabolism; Lipoic acid metabolism; Folate biosynthesis; Porphyrin metabolism; Terpenoid backbone biosynthesis; Limonene degradation; Carotenoid biosynthesis; Pinene, camphor and geraniol degradation; Nitrogen metabolism; Sulfur metabolism; Caprolactam degradation; Degradation of flavonoids; Drug metabolism - other enzymes; Steroid degradation; Biosynthesis of various plant secondary metabolites; Biosynthesis of unsaturated fatty acids; Biosynthesis of siderophore group nonribosomal peptides
